Biosynthesis of nucleotide sugars - Streptomyces koelreuteriae
KEGG pathway skg01250
Organism: Streptomyces koelreuteriae (Prokaryotes > Bacteria > Actinomycetota > Streptomyces)
Derived from the reference map by orthology, which does not show that the pathway is active here.
Class: Pathway map

UDP-MurNAc biosynthesis, Fru-6P => UDP-MurNAc (module M00995, complete in this genome)
1. D-Fructose 6-phosphate => D-Glucosamine 6-phosphate. L-Glutamine + D-Fructose 6-phosphate <=> L-Glutamate + D-Glucosamine 6-phosphate (R00768, EC 2.6.1.16). Catalysed by glutamine---fructose-6-phosphate transaminase (isomerizing): KJK29_11390, glmS (KJK29_13965), glmS (KJK29_24065).
2. D-Glucosamine 6-phosphate => alpha-D-Glucosamine 1-phosphate. alpha-D-Glucosamine 1-phosphate <=> D-Glucosamine 6-phosphate (R02060, EC 5.4.2.10). Catalysed by phosphoglucosamine mutase: KJK29_13990.
3. alpha-D-Glucosamine 1-phosphate => N-Acetyl-alpha-D-glucosamine 1-phosphate. Acetyl-CoA + alpha-D-Glucosamine 1-phosphate <=> CoA + N-Acetyl-alpha-D-glucosamine 1-phosphate (R05332, EC 2.3.1.157). Catalysed by bifunctional UDP-N-acetylglucosamine pyrophosphorylase / glucosamine-1-phosphate N-acetyltransferase: glmU (KJK29_22385).
4. N-Acetyl-alpha-D-glucosamine 1-phosphate => UDP-N-acetyl-alpha-D-glucosamine. UTP + N-Acetyl-alpha-D-glucosamine 1-phosphate <=> Diphosphate + UDP-N-acetyl-alpha-D-glucosamine (R00416, EC 2.7.7.23). Catalysed by bifunctional UDP-N-acetylglucosamine pyrophosphorylase / glucosamine-1-phosphate N-acetyltransferase: glmU.
5. UDP-N-acetyl-alpha-D-glucosamine => UDP-N-acetyl-3-(1-carboxyvinyl)-D-glucosamine. Phosphoenolpyruvate + UDP-N-acetyl-alpha-D-glucosamine <=> UDP-N-acetyl-3-(1-carboxyvinyl)-D-glucosamine + Orthophosphate (R00660, EC 2.5.1.7). Catalysed by UDP-N-acetylglucosamine 1-carboxyvinyltransferase: KJK29_07775, murA (KJK29_23270).
6. UDP-N-acetyl-3-(1-carboxyvinyl)-D-glucosamine => UDP-N-acetylmuramate. UDP-N-acetylmuramate + NAD+ <=> UDP-N-acetyl-3-(1-carboxyvinyl)-D-glucosamine + NADH + H+ (R03191, EC 1.3.1.98). Catalysed by UDP-N-acetylmuramate dehydrogenase: KJK29_14390. Alternatively: UDP-N-acetylmuramate + NADP+ <=> UDP-N-acetyl-3-(1-carboxyvinyl)-D-glucosamine + NADPH + H+ (R03192, EC 1.3.1.98). Catalysed by UDP-N-acetylmuramate dehydrogenase: KJK29_14390.

UDP-Glc biosynthesis, Glc => UDP-Glc (module M00549, complete in this genome)
1. alpha-D-Glucose => alpha-D-Glucose 6-phosphate. ATP + alpha-D-Glucose <=> ADP + alpha-D-Glucose 6-phosphate (R01786, EC 2.7.1.2). Catalysed by glucokinase: KJK29_05915, KJK29_20800, KJK29_28275, KJK29_35290. Alternatively: Polyphosphate + alpha-D-Glucose <=> Polyphosphate + alpha-D-Glucose 6-phosphate (R02189, EC 2.7.1.63). Catalysed by polyphosphate glucokinase: KJK29_12180.
2. alpha-D-Glucose 6-phosphate => D-Glucose 1-phosphate. D-Glucose 1-phosphate <=> alpha-D-Glucose 6-phosphate (R00959, EC 5.4.2.2). Catalysed by phosphoglucomutase: pgm (KJK29_38425).
3. D-Glucose 1-phosphate => UDP-glucose. UTP + D-Glucose 1-phosphate <=> Diphosphate + UDP-glucose (R00289, EC 2.7.7.9). Catalysed by UTP--glucose-1-phosphate uridylyltransferase: galU (KJK29_22050), galU (KJK29_32830).

dTDP-L-Rha biosynthesis, Glc-1P => dTDP-L-Rha (module M00793, complete in this genome)
1. D-Glucose 1-phosphate => dTDP-glucose. dTTP + D-Glucose 1-phosphate <=> Diphosphate + dTDP-glucose (R02328, EC 2.7.7.24). Catalysed by glucose-1-phosphate thymidylyltransferase: KJK29_01665, rfbA (KJK29_16215).
2. dTDP-glucose => dTDP-4-oxo-6-deoxy-D-glucose. dTDP-glucose <=> dTDP-4-oxo-6-deoxy-D-glucose + H2O (R06513, EC 4.2.1.46). Catalysed by dTDP-glucose 4,6-dehydratase: rfbB (KJK29_01660), rfbB (KJK29_16045), KJK29_38225.
3. dTDP-4-oxo-6-deoxy-D-glucose <=> dTDP-4-dehydro-beta-L-rhamnose (R06514, EC 5.1.3.13). Catalysed by dTDP-4-dehydrorhamnose 3,5-epimerase: rfbC (KJK29_01645), rfbC (KJK29_33090).
4. dTDP-4-dehydro-beta-L-rhamnose => dTDP-L-rhamnose. dTDP-L-rhamnose + NADP+ <=> dTDP-4-dehydro-beta-L-rhamnose + NADPH + H+ (R02777, EC 1.1.1.133). Catalysed by dTDP-4-dehydrorhamnose reductase: rfbD (KJK29_01655).

GDP-Man biosynthesis, Fru-6P => GDP-Man (module M01000, complete in this genome)
1. D-Fructose 6-phosphate <=> D-Mannose 6-phosphate. D-Mannose 6-phosphate <=> D-Fructose 6-phosphate (R00772, EC 5.3.1.8). Catalysed by mannose-6-phosphate isomerase: manA (KJK29_22895).
2. D-Mannose 6-phosphate <=> D-Mannose 1-phosphate (R01818, EC 5.4.2.8). Catalysed by phosphomannomutase: KJK29_12795, KJK29_22880; mannose-1-phosphate guanylyltransferase / phosphomannomutase: KJK29_32520.
3. D-Mannose 1-phosphate => GDP-mannose. GTP + D-Mannose 1-phosphate <=> Diphosphate + GDP-mannose (R00885, EC 2.7.7.13). Catalysed by mannose-1-phosphate guanylyltransferase: KJK29_22825; mannose-1-phosphate guanylyltransferase / phosphomannomutase: KJK29_32520.

UDP-Gal biosynthesis, Gal => UDP-Gal (module M00554, complete in this genome)
1. alpha-D-Galactose => alpha-D-Galactose 1-phosphate. ATP + alpha-D-Galactose <=> ADP + alpha-D-Galactose 1-phosphate (R01092, EC 2.7.1.6). Catalysed by galactokinase: galK (KJK29_22310).
2. alpha-D-Galactose 1-phosphate => UDP-alpha-D-galactose. UDP-glucose + alpha-D-Galactose 1-phosphate <=> D-Glucose 1-phosphate + UDP-alpha-D-galactose (R00955, EC 2.7.7.12). Catalysed by UDPglucose--hexose-1-phosphate uridylyltransferase: galT (KJK29_22300).

dTDP-D-forosamine biosynthesis (module M00802, partly present)
1. dTDP-4-oxo-6-deoxy-D-glucose => dTDP-3,4-dioxo-2,6-dideoxy-D-glucose. dTDP-4-oxo-6-deoxy-D-glucose <=> dTDP-3,4-dioxo-2,6-dideoxy-D-glucose + H2O (R05518, EC 4.2.1.159). Catalysed by dTDP-4-dehydro-6-deoxy-alpha-D-glucopyranose 2,3-dehydratase: KJK29_16115.
2. dTDP-3,4-dioxo-2,6-dideoxy-D-glucose => dTDP-4-oxo-2,6-dideoxy-D-glucose. dTDP-3,4-dioxo-2,6-dideoxy-D-glucose + NADPH + H+ <=> dTDP-4-oxo-2,6-dideoxy-D-glucose + NADP+ (R05526, EC 1.1.1.384). Catalysed by dTDP-3,4-didehydro-2,6-dideoxy-alpha-D-glucose 3-reductase: KJK29_16170.
3. dTDP-4-oxo-2,6-dideoxy-D-glucose => dTDP-4-oxo-2,3,6-trideoxy-D-glucose. dTDP-4-oxo-2,6-dideoxy-D-glucose + Reduced ferredoxin + H+ <=> dTDP-4-oxo-2,3,6-trideoxy-D-glucose + H2O + Oxidized ferredoxin (R08930, EC 4.2.1.164). Catalysed by dTDP-4-dehydro-2,6-dideoxy-D-glucose 3-dehydratase: rfbH (KJK29_16155).
4. dTDP-4-oxo-2,3,6-trideoxy-D-glucose => dTDP-4-amino-2,3,4,6-tetradeoxy-D-glucose. Reaction R08931. No gene is listed for this step.
5. dTDP-4-amino-2,3,4,6-tetradeoxy-D-glucose => dTDP-D-forosamine. Reaction R08932. No gene is listed for this step.

dTDP-L-megosamine biosynthesis (module M00800, partly present)
1. dTDP-4-oxo-6-deoxy-D-glucose => dTDP-3,4-dioxo-2,6-dideoxy-D-glucose. Reaction R05518 (KJK29_16115), as in step 1 of module M00802.
2. dTDP-3,4-dioxo-2,6-dideoxy-D-glucose => dTDP-3-amino-2,3,6-trideoxy-4-keto-D-glucose. dTDP-3,4-dioxo-2,6-dideoxy-D-glucose + L-Glutamate <=> dTDP-3-amino-2,3,6-trideoxy-4-keto-D-glucose + 2-Oxoglutarate (R06631, EC 2.6.1.-). Catalysed by dTDP-3-amino-2,3,6-trideoxy-4-keto-D-glucose/dTDP-3-amino-3,4,6-trideoxy-alpha-D-glucose/dTDP-2,6-dideoxy-D-kanosamine transaminase: KJK29_16120.
3. dTDP-3-amino-2,3,6-trideoxy-4-keto-D-glucose => dTDP-3-N,N-dimethylamino-2,3,6-trideoxy-4-keto-D-glucose. Reaction R11045. No gene is listed for this step.
4. dTDP-3-N,N-dimethylamino-2,3,6-trideoxy-4-keto-D-glucose <=> dTDP-3-N,N-dimethylamino-4-oxo-2,3,6-trideoxy-L-allose (R11046, EC 5.1.3.-). Catalysed by 5-epimerase: KJK29_16105.
5. dTDP-3-N,N-dimethylamino-4-oxo-2,3,6-trideoxy-L-allose => dTDP-L-megosamine. Reaction R11047. No gene is listed for this step.

dTDP-D-desosamine biosynthesis (module M00797, partly present)
1. dTDP-4-oxo-6-deoxy-D-glucose => dTDP-4-amino-4,6-dideoxy-D-glucose. Reaction R02773. No gene is listed for this step.
2. dTDP-4-amino-4,6-dideoxy-D-glucose => dTDP-3-oxo-4,6-dideoxy-D-glucose. Reaction R08583. No gene is listed for this step.
3. dTDP-3-oxo-4,6-dideoxy-D-glucose => dTDP-3-amino-3,4,6-trideoxy-D-glucose. dTDP-3-oxo-4,6-dideoxy-D-glucose + L-Glutamate <=> dTDP-3-amino-3,4,6-trideoxy-D-glucose + 2-Oxoglutarate (R06426, EC 2.6.1.106). Catalysed by dTDP-3-amino-2,3,6-trideoxy-4-keto-D-glucose/dTDP-3-amino-3,4,6-trideoxy-alpha-D-glucose/dTDP-2,6-dideoxy-D-kanosamine transaminase: KJK29_16120.
4. dTDP-3-amino-3,4,6-trideoxy-D-glucose => dTDP-D-desosamine. dTDP-3-amino-3,4,6-trideoxy-D-glucose + 2 S-Adenosyl-L-methionine <=> dTDP-D-desosamine + 2 S-Adenosyl-L-homocysteine (R06427, EC 2.1.1.234). Catalysed by dTDP-3-amino-3,4,6-trideoxy-alpha-D-glucopyranose N,N-dimethyltransferase: KJK29_16180.

Further reactions
  N-Acetyl-D-mannosamine 6-phosphate => N-Acetylneuraminate 9-phosphate. N-Acetylneuraminate 9-phosphate + Orthophosphate <=> N-Acetyl-D-mannosamine 6-phosphate + Phosphoenolpyruvate + H2O (R04435, EC 2.5.1.56). Catalysed by N-acetylneuraminate synthase: KJK29_12960.
  D-glycero-beta-D-manno-Heptose 1,7-bisphosphate => D-glycero-beta-D-manno-Heptose 1-phosphate. D-glycero-beta-D-manno-Heptose 1,7-bisphosphate + H2O <=> D-glycero-beta-D-manno-Heptose 1-phosphate + Orthophosphate (R05647, EC 3.1.3.82). Catalysed by D-glycero-D-manno-heptose 1,7-bisphosphate phosphatase: KJK29_06340.
  dTDP-3-methyl-4-oxo-2,6-dideoxy-D-glucose <=> dTDP-3-methyl-4-oxo-2,6-dideoxy-L-allose (R08934, EC 5.1.3.-). Catalysed by 5-epimerase: KJK29_16105.
  dTDP-4-oxo-2,6-dideoxy-D-allose <=> dTDP-4-oxo-2,6-dideoxy-L-mannose (R06433, EC 5.1.3.-). Catalysed by 5-epimerase: KJK29_16105.
  D-Glucose 1-phosphate => CDP-glucose. CTP + D-Glucose 1-phosphate <=> Diphosphate + CDP-glucose (R00956, EC 2.7.7.33). Catalysed by glucose-1-phosphate cytidylyltransferase: KJK29_33125.
  UDP-N-acetyl-alpha-D-glucosamine => UDP-N-acetyl-2-amino-2-deoxy-D-glucuronate. UDP-N-acetyl-alpha-D-glucosamine + 2 NAD+ + H2O <=> UDP-N-acetyl-2-amino-2-deoxy-D-glucuronate + 2 NADH + 2 H+ (R00421, EC 1.1.1.136). Catalysed by UDP-N-acetyl-D-glucosamine dehydrogenase: KJK29_13765, KJK29_17260.
  dTDP-3-oxo-2,6-dideoxy-D-glucose <=> dTDP-2,6-dideoxy-D-kanosamine (R08928). Catalysed by dTDP-3-amino-2,3,6-trideoxy-4-keto-D-glucose/dTDP-3-amino-3,4,6-trideoxy-alpha-D-glucose/dTDP-2,6-dideoxy-D-kanosamine transaminase: KJK29_16120.
  D-glycero-alpha-D-manno-Heptose 1,7-bisphosphate => D-glycero-alpha-D-manno-Heptose 1-phosphate. D-glycero-alpha-D-manno-Heptose 1,7-bisphosphate + H2O <=> D-glycero-alpha-D-manno-Heptose 1-phosphate + Orthophosphate (R09771, EC 3.1.3.83). Catalysed by D-glycero-D-manno-heptose 1,7-bisphosphate phosphatase: KJK29_06340.
  1,6-Anhydro-N-acetyl-beta-muramate => N-Acetylmuramic acid 6-phosphate. ATP + 1,6-Anhydro-N-acetyl-beta-muramate + H2O <=> ADP + N-Acetylmuramic acid 6-phosphate (R12755, EC 2.7.1.170). Catalysed by anhydro-N-acetylmuramic acid kinase: KJK29_04530.
  N-Acetyl-D-mannosamine => N-Acetylneuraminate. N-Acetylneuraminate + Orthophosphate <=> N-Acetyl-D-mannosamine + Phosphoenolpyruvate + H2O (R01804, EC 2.5.1.56). Catalysed by N-acetylneuraminate synthase: KJK29_12960.
  UDP-glucose => UDP-glucuronate. UDP-glucose + H2O + 2 NAD+ <=> UDP-glucuronate + 2 NADH + 2 H+ (R00286, EC 1.1.1.22). Catalysed by UDPglucose 6-dehydrogenase: KJK29_02570, KJK29_22755.
  UDP-glucose <=> UDP-alpha-D-galactose (R00291, EC 5.1.3.2). Catalysed by UDP-glucose 4-epimerase: galE (KJK29_04245), KJK29_15560, galE (KJK29_22305), galE (KJK29_23070).
  dTDP-3-amino-2,3,6-trideoxy-C-methyl-D-erythro-hexopyranos-4-ulose <=> dTDP-L-4-oxovancosamine (R06628, EC 5.1.3.-). Catalysed by 5-epimerase: KJK29_16105.
  dTDP-3-amino-2,3,6-trideoxy-4-keto-D-glucose <=> dTDP-3-amino-4-oxo-2,3,6-trideoxy-L-allose (R11138). Catalysed by 5-epimerase: KJK29_16105.
  D-Glucose 1-phosphate => ADP-glucose. ATP + D-Glucose 1-phosphate <=> Diphosphate + ADP-glucose (R00948, EC 2.7.7.27). Catalysed by glucose-1-phosphate adenylyltransferase: glgC (KJK29_03430).
  GDP-mannose => GDP-D-mannuronate. GDP-mannose + H2O + 2 NAD+ <=> GDP-D-mannuronate + 2 NADH + 2 H+ (R00880, EC 1.1.1.132). Catalysed by GDP-mannose 6-dehydrogenase: KJK29_33180.
  dTDP-6-deoxy-beta-L-talose <=> dTDP-L-rhamnose (R10279, EC 5.1.3.25). Catalysed by dTDP-L-rhamnose 4-epimerase: KJK29_08220.
  alpha-D-Glucose 6-phosphate <=> D-Fructose 6-phosphate (R13199, EC 5.3.1.9). Catalysed by glucose-6-phosphate isomerase: pgi (KJK29_04805), pgi (KJK29_29390).
  D-Fructose => D-Fructose 6-phosphate. ATP + D-Fructose <=> ADP + D-Fructose 6-phosphate (R00760, EC 2.7.1.4). Catalysed by fructokinase: KJK29_29315.

Modules complete in this genome
  UDP-Glc biosynthesis, Glc => UDP-Glc (M00549)
  UDP-Gal biosynthesis, Gal => UDP-Gal (M00554)
  dTDP-L-Rha biosynthesis, Glc-1P => dTDP-L-Rha (M00793)
  UDP-GlcNAc biosynthesis, prokaryotes, Fru-6P => UDP-GlcNAc (M00909)
  UDP-MurNAc biosynthesis, Fru-6P => UDP-MurNAc (M00995)
  GDP-Man biosynthesis, Fru-6P => GDP-Man (M01000)
